One subsystem of filtered-Reactions.tbl (DriesClose/Validation-PaRMMoSaHN), a genome-scale metabolic model of an organism or community that the file does not name: 16 reactions and 7 genes.

reaction | equation | compartment | EC | gene rule | PMID
acetyl-CoA:oxaloacetate C-acetyltransferase (thioester-hydrolysing) | H2O + Acetyl-CoA + Oxaloacetate → H+ + CoA + Citrate | cytosol | 2.3.3.3, 2.3.3.16, 2.3.3.1, 4.1.3.7 | BCPNCO_05135 | -
citrate hydroxymutase | Citrate ⇌ Isocitrate | cytosol | 4.2.1.3, 4.2.1.4 | BCPNCO_05140 or BCPNCO_16185 | -
isocitrate hydro-lyase (cis-aconitate-forming) | Isocitrate ⇌ H2O + cis-Aconitate | cytosol | 4.2.1.3, 4.2.1.4 | BCPNCO_05140 or BCPNCO_16185 | -
citrate hydro-lyase (cis-aconitate-forming) | Citrate ⇌ H2O + cis-Aconitate | cytosol | 4.2.1.3, 4.2.1.4 | BCPNCO_05140 or BCPNCO_16185 | -
isocitrate hydro-lyase (cis-aconitate-forming) | D-threo-Isocitric acid ⇌ H2O + cis-Aconitate | cytosol | 4.2.1.3, 4.2.1.4 | BCPNCO_05140 or BCPNCO_16185 | -
isocitrate hydro-lyase (cis-aconitate-forming) | D-erythro-Isocitric acid ⇌ H2O + cis-Aconitate | cytosol | 4.2.1.3, 4.2.1.4 | BCPNCO_05140 or BCPNCO_16185 | -
citrate hydroxymutase | Citrate ⇌ D-threo-Isocitric acid | cytosol | 4.2.1.3, 4.2.1.4 | BCPNCO_05140 or BCPNCO_16185 | -
citrate hydroxymutase | Citrate ⇌ D-erythro-Isocitric acid | cytosol | 4.2.1.3, 4.2.1.4 | BCPNCO_05140 or BCPNCO_16185 | -
(S)-malate hydro-lyase (fumarate-forming) | L-Malate ⇌ H2O + Fumarate | cytosol | 4.2.1.2 | BCPNCO_01520 or BCPNCO_08550 | -
fumarate reductase | Fumarate + Menaquinol 8 → Succinate + Menaquinone 8 | cytosol | 1.3.5.1 | BCPNCO_05405 or BCPNCO_05410 | -
fumarate reductase complex (i.e. FRD, involved in anaerobic respiration, repressed in aerobic respiration) | Succinate + Ubiquinone-8 → Fumarate + Ubiquinol-8 | cytosol | 1.3.5.1 | BCPNCO_05405 or BCPNCO_05410 | -
fumarate reductase | Fumarate + 2-Demethylmenaquinol 8 → Succinate + 2-Demethylmenaquinone 8 | cytosol | 1.3.5.1 | BCPNCO_05405 or BCPNCO_05410 | -
Succinic dehydrogenase | Succinate + Ubiquinone-6 → Fumarate + Ubiquinol-6 | cytosol | 1.3.5.1 | BCPNCO_05405 or BCPNCO_05410 | -
succinate dehydrogenase (menaquinol 7:0 proton) | Fumarate [cytosol] + mql7 [extracellular space] ⇌ Succinate [cytosol] + Menaquinone 7 [extracellular space] | several | 1.3.5.1 | BCPNCO_05405 or BCPNCO_05410 | -
succinate dehydrogenase (methylmenaquinol 7: 0proton) | Fumarate [cytosol] + methymenaquinol 7 [extracellular space] → Succinate [cytosol] + methylmenaquinone 7 [extracellular space] | several | 1.3.5.1 | BCPNCO_05405 or BCPNCO_05410 | -
2-oxoglutarate synthase | H+ + CO2 + Succinyl-CoA + 2 Reducedferredoxin ⇌ 2-Oxoglutarate + CoA + 2 Oxidizedferredoxin | cytosol | 1.2.7.3, 1.2.7.9 | - | -

Subsystem: TCA cycle VII (acetate-producers)